Cardiolipin Biosynthesis CL(16:0/16:0/18:3(9Z,12Z,15Z)/20:0) (SMP0098288, PW099311)

Organism: Drosophila melanogaster
Category: Metabolite Pathway / Metabolic

Description
Cardiolipin (CL) is an important component of the inner mitochondrial membrane where it constitutes about 20% of the total lipid composition. It is essential for the optimal function of numerous enzymes that are involved in mitochondrial energy metabolism (Wikipedia). Cardiolipin biosynthesis occurs mainly in the mitochondria, but there also exists an alternative synthesis route for CDP-diacylglycerol that takes place in the endoplasmic reticulum. This second route may supplement this pathway. All membrane-localized enzymes are coloured dark green in the image. First, dihydroxyacetone phosphate (or glycerone phosphate) from glycolysis is used by the cytosolic enzyme glycerol-3-phosphate dehydrogenase [NAD(+)] to synthesize sn-glycerol 3-phosphate. Second, the mitochondrial outer membrane enzyme glycerol-3-phosphate acyltransferase esterifies an acyl-group to the sn-1 position of sn-glycerol 3-phosphate to form 1-acyl-sn-glycerol 3-phosphate (lysophosphatidic acid or LPA). Third, the enzyme 1-acyl-sn-glycerol-3-phosphate acyltransferase converts LPA into phosphatidic acid (PA or 1,2-diacyl-sn-glycerol 3-phosphate) by esterifying an acyl-group to the sn-2 position of the glycerol backbone. PA is then transferred to the inner mitochondrial membrane to continue cardiolipin synthesis. Fourth, magnesium-dependent phosphatidate cytidylyltransferase catalyzes the conversion of PA into CDP-diacylglycerol. Fifth, CDP-diacylglycerol--glycerol-3-phosphate 3-phosphatidyltransferase synthesizes phosphatidylglycerophosphate (PGP). Sixth, phosphatidylglycerophosphatase and protein-tyrosine phosphatase dephosphorylates PGP to form phosphatidylglycerol (PG). Last, cardiolipin synthase catalyzes the synthesis of cardiolipin by transferring a phosphatidyl group from a second CDP-diacylglycerol to PG. It requires a divalent metal cation cofactor.

Reactions
1. NADH + Dihydroxyacetone phosphate + Hydrogen Ion => NAD + Glycerol 3-phosphate; enzyme: Glycerol-3-phosphate dehydrogenase [NAD(+)], cytoplasmic (Gpdh)
2. Palmityl-CoA + Glycerol 3-phosphate => Coenzyme A + LPA(16:0/0:0); enzyme: BcDNA.GH07066 (mino)
3. Palmityl-CoA + LPA(16:0/0:0) => Coenzyme A + PA(16:0/16:0); enzyme: 1-acyl-sn-glycerol-3-phosphate acyltransferase (Agpat1)
4. Transport: PA(16:0/16:0) [Mitochondrial Outer Membrane] => PA(16:0/16:0) [Mitochondrial Inner Membrane]
5. Cytidine triphosphate + PA(16:0/16:0) => Pyrophosphate + CDP-DG(16:0/16:0); enzyme: Phosphatidate cytidylyltransferase (CdsA-RA); EC 2.7.7.41
6. Glycerol 3-phosphate + CDP-DG(16:0/16:0) => Cytidine monophosphate + PGP(16:0/16:0); enzyme: CDP-diacylglycerol--glycerol-3-phosphate 3-phosphatidyltransferase (PL D); EC 2.7.8.5
7. Water + PGP(16:0/16:0) => PG(16:0/16:0) + Phosphate; enzyme: Phosphatidylglycerophosphatase and protein-tyrosine phosphatase 1 (PTPMT1)
8. PG(16:0/16:0) + CDP-DG(18:3(9Z,12Z,15Z)/20:0) => Cytidine monophosphate + CL(16:0/16:0/18:3(9Z,12Z,15Z)/20:0); enzyme: Probable cardiolipin synthase (CMP-forming) (CLS)

Linked pathways
Glycolysis via Dihydroxyacetone phosphate

Proteins
Phosphatidate cytidylyltransferase (CdsA-RA, B6IDT4); BcDNA.GH07066 (mino, Q9Y137); 1-acyl-sn-glycerol-3-phosphate acyltransferase (Agpat1, Q9VYJ4); Glycerol-3-phosphate dehydrogenase [NAD(+)], cytoplasmic (Gpdh, Q9VML0); CDP-diacylglycerol--glycerol-3-phosphate 3-phosphatidyltransferase (PL D, Q9VE36); Phosphatidylglycerophosphatase and protein-tyrosine phosphatase 1 (PTPMT1, Q9VCI6); Probable cardiolipin synthase (CMP-forming) (CLS, Q9VBN4)

Metabolites
CDP-DG(16:0/16:0); CDP-DG(18:3(9Z,12Z,15Z)/20:0); CL(16:0/16:0/18:3(9Z,12Z,15Z)/20:0); Coenzyme A; Cytidine monophosphate; Cytidine triphosphate; Dihydroxyacetone phosphate; Glycerol 3-phosphate; Hydrogen Ion; LPA(16:0/0:0); NAD; NADH; PA(16:0/16:0); PG(16:0/16:0); PGP(16:0/16:0); Palmityl-CoA; Phosphate; Pyrophosphate; Water

References
PMID 21676256, PMID 22409430, PMID 21985965, PMID 10731132, PMID 12537568, PMID 12537572